Pathway: Microbial metabolism in diverse environments - Verrucomicrobia bacterium IMCC26134
KEGG pathway vba01120
Organism: Verrucomicrobia bacterium IMCC26134 (Prokaryotes > Bacteria > Verrucomicrobiota > unclassified Verrucomicrobia)
Derived from the reference map by orthology, which does not show that the pathway is active here.
Class: Pathway map

Pentose phosphate pathway (Pentose phosphate cycle) (module M00004, complete in this genome)
(1) beta-D-Glucose 6-phosphate <=> D-Glucono-1,5-lactone 6-phosphate. beta-D-Glucose 6-phosphate + NADP+ <=> D-Glucono-1,5-lactone 6-phosphate + NADPH + H+ (R02736, EC 1.1.1.363, 1.1.1.49). Catalysed by glucose-6-phosphate 1-dehydrogenase: IMCC26134_09595. Alternatively: beta-D-Glucose 6-phosphate + NAD+ <=> D-Glucono-1,5-lactone 6-phosphate + NADH + H+ (R10907, EC 1.1.1.363). Catalysed by glucose-6-phosphate 1-dehydrogenase: IMCC26134_09595.
(2) D-Glucono-1,5-lactone 6-phosphate <=> 6-Phospho-D-gluconate. D-Glucono-1,5-lactone 6-phosphate + H2O <=> 6-Phospho-D-gluconate (R02035, EC 3.1.1.31). Catalysed by 6-phosphogluconolactonase: IMCC26134_09585.
(3) 6-Phospho-D-gluconate <=> D-Ribulose 5-phosphate. 6-Phospho-D-gluconate + NADP+ <=> D-Ribulose 5-phosphate + CO2 + NADPH + H+ (R01528, EC 1.1.1.44). Catalysed by 6-phosphogluconate dehydrogenase: IMCC26134_13295. Alternatively: 6-Phospho-D-gluconate + NAD+ <=> D-Ribulose 5-phosphate + CO2 + NADH + H+ (R10221, EC 1.1.1.343). Catalysed by 6-phosphogluconate dehydrogenase: IMCC26134_13295.
(4) D-Ribulose 5-phosphate <=> D-Xylulose 5-phosphate (R01529, EC 5.1.3.1). Catalysed by ribulose-phosphate 3-epimerase: IMCC26134_05630.
(5) From the product of step 3: D-Ribulose 5-phosphate <=> D-Ribose 5-phosphate. D-Ribose 5-phosphate <=> D-Ribulose 5-phosphate (R01056, EC 5.3.1.6). Catalysed by ribose 5-phosphate isomerase B: IMCC26134_03430.
(6) D-Ribose 5-phosphate + D-Xylulose 5-phosphate <=> Sedoheptulose 7-phosphate + D-Glyceraldehyde 3-phosphate. Sedoheptulose 7-phosphate + D-Glyceraldehyde 3-phosphate <=> D-Ribose 5-phosphate + D-Xylulose 5-phosphate (R01641, EC 2.2.1.1). Catalysed by transketolase: IMCC26134_01975, IMCC26134_01980, IMCC26134_03910.
(7) Sedoheptulose 7-phosphate + D-Glyceraldehyde 3-phosphate <=> D-Erythrose 4-phosphate + D-Fructose 6-phosphate (R08575, EC 2.2.1.2). Catalysed by transaldolase: IMCC26134_01415.
(8) D-Erythrose 4-phosphate + D-Xylulose 5-phosphate <=> D-Fructose 6-phosphate + D-Glyceraldehyde 3-phosphate. D-Fructose 6-phosphate + D-Glyceraldehyde 3-phosphate <=> D-Erythrose 4-phosphate + D-Xylulose 5-phosphate (R01067, EC 2.2.1.1). Catalysed by transketolase: IMCC26134_01975, IMCC26134_01980, IMCC26134_03910.
(9) D-Fructose 6-phosphate <=> alpha-D-Glucose 6-phosphate. alpha-D-Glucose 6-phosphate <=> D-Fructose 6-phosphate (R13199, EC 5.3.1.9). Catalysed by glucose-6-phosphate isomerase: pgi (IMCC26134_07600).
(10) alpha-D-Glucose 6-phosphate <=> beta-D-Glucose 6-phosphate (R02739, EC 5.3.1.9). Catalysed by glucose-6-phosphate isomerase: pgi.

Assimilatory sulfate reduction, sulfate => H2S (module M00176, complete in this genome)
(1) Sulfate <=> Adenylyl sulfate. ATP + Sulfate <=> Diphosphate + Adenylyl sulfate (R00529, EC 2.7.7.4). Catalysed by sulfate adenylyltransferase subunit 1: IMCC26134_10380; sulfate adenylyltransferase subunit 2: IMCC26134_10385.
(2) Adenylyl sulfate <=> 3'-Phosphoadenylyl sulfate. ATP + Adenylyl sulfate <=> ADP + 3'-Phosphoadenylyl sulfate (R00509, EC 2.7.1.25). Catalysed by adenylylsulfate kinase: IMCC26134_10390.
(3) 3'-Phosphoadenylyl sulfate <=> Sulfite. Thioredoxin + 3'-Phosphoadenylyl sulfate <=> Thioredoxin disulfide + Sulfite + Adenosine 3',5'-bisphosphate (R02021, EC 1.8.4.8). Catalysed by phosphoadenosine phosphosulfate reductase: IMCC26134_02775.
(4) Sulfite <=> Hydrogen sulfide. Hydrogen sulfide + 3 NADP+ + 3 H2O <=> Sulfite + 3 NADPH + 3 H+ (R00858, EC 1.8.1.2). Catalysed by sulfite reductase (NADPH) flavoprotein alpha-component: IMCC26134_09815; sulfite reductase (NADPH) hemoprotein beta-component: IMCC26134_03885.

CAM (Crassulacean acid metabolism), dark (module M00168, complete in this genome)
(1) Phosphoenolpyruvate + CO2 <=> Oxaloacetate. Orthophosphate + Oxaloacetate <=> H2O + Phosphoenolpyruvate + CO2 (R00345, EC 4.1.1.31). Catalysed by phosphoenolpyruvate carboxylase: IMCC26134_06665.
(2) Oxaloacetate <=> (S)-Malate. (S)-Malate + NAD+ <=> Oxaloacetate + NADH + H+ (R00342, EC 1.1.1.37). Catalysed by malate dehydrogenase: IMCC26134_13635.

CAM (Crassulacean acid metabolism), light (module M00169, complete in this genome)
(1) (S)-Malate <=> Pyruvate + CO2. (S)-Malate + NADP+ <=> Pyruvate + CO2 + NADPH + H+ (R00216, EC 1.1.1.40). Catalysed by malate dehydrogenase (oxaloacetate-decarboxylating)(NADP+): IMCC26134_09050.
(2) Pyruvate <=> Phosphoenolpyruvate. ATP + Pyruvate + Orthophosphate <=> AMP + Phosphoenolpyruvate + Diphosphate (R00206, EC 2.7.9.1). Catalysed by pyruvate, orthophosphate dikinase: IMCC26134_10825.

Reductive citrate cycle (Arnon-Buchanan cycle) (module M00173, partly present)
(1) Acetyl-CoA <=> Pyruvate. 2 Reduced ferredoxin + Acetyl-CoA + CO2 + 2 H+ <=> 2 Oxidized ferredoxin + Pyruvate + CoA (R01196, EC 1.2.7.1, 1.2.7.11). Catalysed by 2-oxoglutarate/2-oxoacid ferredoxin oxidoreductase subunit alpha: IMCC26134_04345; 2-oxoglutarate/2-oxoacid ferredoxin oxidoreductase subunit beta: IMCC26134_04350; pyruvate-ferredoxin/flavodoxin oxidoreductase: IMCC26134_01740. Alternatively: Pyruvate + CoA + Oxidized flavodoxin <=> Acetyl-CoA + CO2 + Reduced flavodoxin (R10866, EC 1.2.8.1). Catalysed by pyruvate-ferredoxin/flavodoxin oxidoreductase: IMCC26134_01740.
(2) Pyruvate <=> Phosphoenolpyruvate. Reaction R00206 (IMCC26134_10825), as in step 2 of module M00169.
(3) Phosphoenolpyruvate <=> Oxaloacetate. Reaction R00345 (IMCC26134_06665), as in step 1 of module M00168.
Alternative to steps 2-3: Pyruvate <=> Oxaloacetate. ATP + Pyruvate + HCO3- <=> ADP + Orthophosphate + Oxaloacetate (R00344, EC 6.4.1.1). Catalysed by pyruvate carboxylase: IMCC26134_00050; pyruvate carboxylase subunit B: IMCC26134_02895.
(4) Oxaloacetate <=> (S)-Malate. Reaction R00342 (IMCC26134_13635), as in step 2 of module M00168.
(5) (S)-Malate <=> Fumarate. (S)-Malate <=> Fumarate + H2O (R01082, EC 4.2.1.2). Catalysed by fumarate hydratase, class I: IMCC26134_01005.
(6) Fumarate <=> Succinate. Quinone + Succinate <=> Hydroquinone + Fumarate (R02164, EC 1.3.5.1). Catalysed by succinate dehydrogenase flavoprotein subunit: sdhA (IMCC26134_11240); succinate dehydrogenase iron-sulfur subunit: IMCC26134_11235; succinate dehydrogenase cytochrome b subunit: IMCC26134_11245.
(7) Succinate <=> Succinyl-CoA. ATP + Succinate + CoA <=> ADP + Orthophosphate + Succinyl-CoA (R00405, EC 6.2.1.5). Catalysed by succinyl-CoA synthetase alpha subunit: IMCC26134_08670; succinyl-CoA synthetase beta subunit: sucC (IMCC26134_08665).
(8) Succinyl-CoA <=> 2-Oxoglutarate. 2 Reduced ferredoxin + Succinyl-CoA + CO2 + 2 H+ <=> 2 Oxidized ferredoxin + 2-Oxoglutarate + CoA (R01197, EC 1.2.7.11, 1.2.7.3). Catalysed by 2-oxoglutarate/2-oxoacid ferredoxin oxidoreductase subunit alpha: IMCC26134_04345; 2-oxoglutarate/2-oxoacid ferredoxin oxidoreductase subunit beta: IMCC26134_04350.
(9) 2-Oxoglutarate <=> Isocitrate. Isocitrate + NADP+ <=> 2-Oxoglutarate + CO2 + NADPH + H+ (R00267, EC 1.1.1.42). Catalysed by isocitrate dehydrogenase: IMCC26134_10960.
(10) Isocitrate <=> cis-Aconitate. Isocitrate <=> cis-Aconitate + H2O (R01900, EC 4.2.1.3). Catalysed by aconitate hydratase: acnA (IMCC26134_04915).
(11) cis-Aconitate <=> Citrate. Citrate <=> cis-Aconitate + H2O (R01325, EC 4.2.1.3). Catalysed by aconitate hydratase: acnA.
(12) Citrate <=> (3S)-Citryl-CoA. Reaction R01322. No gene is listed for this step.
(13) (3S)-Citryl-CoA <=> Oxaloacetate + Acetyl-CoA. Reaction R00354. No gene is listed for this step.

Reductive pentose phosphate cycle (Calvin cycle) (module M00165, partly present)
(1) CO2 + D-Ribulose 1,5-bisphosphate <=> 3-Phospho-D-glycerate. Reaction R00024. No gene is listed for this step.
(2) 3-Phospho-D-glycerate <=> 3-Phospho-D-glyceroyl phosphate. ATP + 3-Phospho-D-glycerate <=> ADP + 3-Phospho-D-glyceroyl phosphate (R01512, EC 2.7.2.3). Catalysed by phosphoglycerate kinase: pgk (IMCC26134_06405).
(3) 3-Phospho-D-glyceroyl phosphate <=> D-Glyceraldehyde 3-phosphate. D-Glyceraldehyde 3-phosphate + Orthophosphate + NAD+ <=> 3-Phospho-D-glyceroyl phosphate + NADH + H+ (R01061, EC 1.2.1.12). Catalysed by glyceraldehyde 3-phosphate dehydrogenase (phosphorylating): IMCC26134_06400.
(4) D-Glyceraldehyde 3-phosphate <=> Glycerone phosphate (R01015, EC 5.3.1.1). Catalysed by triosephosphate isomerase (TIM): tpiA (IMCC26134_06410).
(5) D-Glyceraldehyde 3-phosphate + Glycerone phosphate <=> D-Fructose 1,6-bisphosphate. D-Fructose 1,6-bisphosphate <=> Glycerone phosphate + D-Glyceraldehyde 3-phosphate (R01068, EC 4.1.2.13). Catalysed by fructose-bisphosphate aldolase, class II: IMCC26134_08830.
(6) D-Fructose 1,6-bisphosphate <=> D-Fructose 6-phosphate. Reaction R00762. No gene is listed for this step.
(7) D-Fructose 6-phosphate + D-Glyceraldehyde 3-phosphate <=> D-Erythrose 4-phosphate + D-Xylulose 5-phosphate. Reaction R01067 (IMCC26134_01975, IMCC26134_01980, IMCC26134_03910), as in step 8 of module M00004.
(8) D-Erythrose 4-phosphate + Glycerone phosphate <=> Sedoheptulose 1,7-bisphosphate. Sedoheptulose 1,7-bisphosphate <=> Glycerone phosphate + D-Erythrose 4-phosphate (R01829, EC 4.1.2.13). Catalysed by fructose-bisphosphate aldolase, class II: IMCC26134_08830.
(9) From the product of step 7: D-Erythrose 4-phosphate + D-Fructose 6-phosphate <=> Sedoheptulose 7-phosphate + D-Glyceraldehyde 3-phosphate. Reaction R08575 (IMCC26134_01415), as in step 7 of module M00004.
(10) From the product of step 8: Sedoheptulose 1,7-bisphosphate <=> Sedoheptulose 7-phosphate. Reaction R01845. No gene is listed for this step.
(11) Sedoheptulose 7-phosphate + D-Glyceraldehyde 3-phosphate <=> D-Ribose 5-phosphate + D-Xylulose 5-phosphate. Reaction R01641 (IMCC26134_01975, IMCC26134_01980, IMCC26134_03910), as in step 6 of module M00004.
(12) D-Ribose 5-phosphate <=> D-Ribulose 5-phosphate. Reaction R01056 (IMCC26134_03430), as in step 5 of module M00004.
(13) From the product of step 11: D-Xylulose 5-phosphate <=> D-Ribulose 5-phosphate. Reaction R01529 (IMCC26134_05630), as in step 4 of module M00004.
(14) D-Ribulose 5-phosphate <=> D-Ribulose 1,5-bisphosphate. Reaction R01523. No gene is listed for this step.

Methylcitrate cycle (module M00982, partly present)
(1) Oxaloacetate + Propanoyl-CoA <=> 2-Methylcitrate. Reaction R00931. No gene is listed for this step.
(2) 2-Methylcitrate <=> 2-Methyl-trans-aconitate. Reaction R11263. No gene is listed for this step.
(3) 2-Methyl-trans-aconitate <=> (Z)-But-2-ene-1,2,3-tricarboxylate. Reaction R11264. No gene is listed for this step.
(4) (Z)-But-2-ene-1,2,3-tricarboxylate <=> (2S,3R)-3-Hydroxybutane-1,2,3-tricarboxylate. (2S,3R)-3-Hydroxybutane-1,2,3-tricarboxylate <=> (Z)-But-2-ene-1,2,3-tricarboxylate + H2O (R04425, EC 4.2.1.99). Catalysed by aconitate hydratase A / 2-methylisocitrate dehydratase: acnA.
(5) (2S,3R)-3-Hydroxybutane-1,2,3-tricarboxylate <=> Succinate. Reaction R00409. No gene is listed for this step.
(6) Succinate <=> Fumarate. Reaction R02164 (sdhA, IMCC26134_11235, IMCC26134_11245), as in step 6 of module M00173.
(7) Fumarate <=> (S)-Malate. Reaction R01082 (IMCC26134_01005), as in step 5 of module M00173.
(8) (S)-Malate <=> Oxaloacetate. Reaction R00342 (IMCC26134_13635), as in step 2 of module M00168. Alternatively: (S)-Malate + Quinone <=> Oxaloacetate + Hydroquinone (R00361, EC 1.1.5.4). Catalysed by malate dehydrogenase (quinone): IMCC26134_08585.

Galacturonate degradation, bacteria, galacturonate => pyruvate + glyceraldehyde-3P (module M00631, partly present)
(1) D-Galacturonate <=> D-Tagaturonate (R01983, EC 5.3.1.12). Catalysed by glucuronate isomerase: IMCC26134_11370.
(2) D-Tagaturonate <=> D-Altronate. Reaction R02555. No gene is listed for this step.
(3) D-Altronate <=> 2-Dehydro-3-deoxy-D-gluconate. D-Altronate <=> 2-Dehydro-3-deoxy-D-gluconate + H2O (R01540, EC 4.2.1.7). Catalysed by altronate dehydratase large subunit: IMCC26134_02015.
(4) 2-Dehydro-3-deoxy-D-gluconate <=> 2-Dehydro-3-deoxy-6-phospho-D-gluconate. ATP + 2-Dehydro-3-deoxy-D-gluconate <=> ADP + 2-Dehydro-3-deoxy-6-phospho-D-gluconate (R01541, EC 2.7.1.45). Catalysed by 2-dehydro-3-deoxygluconokinase: IMCC26134_10040.
(5) 2-Dehydro-3-deoxy-6-phospho-D-gluconate <=> Pyruvate + D-Glyceraldehyde 3-phosphate. 2-Dehydro-3-deoxy-6-phospho-D-gluconate <=> D-Glyceraldehyde 3-phosphate + Pyruvate (R05605, EC 4.1.2.14). Catalysed by 2-dehydro-3-deoxyphosphogluconate aldolase / (4S)-4-hydroxy-2-oxoglutarate aldolase: IMCC26134_01305.

Further reactions
Acetyl-CoA <=> Malonyl-CoA. ATP + Acetyl-CoA + HCO3- <=> ADP + Orthophosphate + Malonyl-CoA (R00742, EC 6.4.1.2). Catalysed by acetyl-CoA carboxylase, biotin carboxylase subunit: IMCC26134_00285; acetyl-CoA carboxylase carboxyl transferase subunit alpha: IMCC26134_06790; acetyl-CoA carboxylase carboxyl transferase subunit beta: IMCC26134_10090; acetyl-CoA carboxylase biotin carboxyl carrier protein: IMCC26134_00290.
(S)-Methylmalonyl-CoA <=> (R)-Methylmalonyl-CoA. (R)-Methylmalonyl-CoA <=> (S)-Methylmalonyl-CoA (R02765, EC 5.1.99.1). Catalysed by methylmalonyl-CoA/ethylmalonyl-CoA epimerase: IMCC26134_02925.
(R)-Methylmalonyl-CoA <=> Succinyl-CoA (R00833, EC 5.4.99.2). Catalysed by methylmalonyl-CoA mutase: IMCC26134_02930, IMCC26134_02935.
Catechol <=> 2-Hydroxymuconate semialdehyde. Catechol + Oxygen <=> 2-Hydroxymuconate semialdehyde (R00816, EC 1.13.11.2). Catalysed by catechol 2,3-dioxygenase: IMCC26134_14915.
4-Methylcatechol <=> 2-Hydroxy-5-methyl-cis,cis-muconic semialdehyde. 4-Methylcatechol + Oxygen <=> 2-Hydroxy-5-methyl-cis,cis-muconic semialdehyde (R05295, EC 1.13.11.2). Catalysed by catechol 2,3-dioxygenase: IMCC26134_14915.
(2S)-Ethylmalonyl-CoA <=> (2R)-Ethylmalonyl-CoA (R09979, EC 5.1.99.1). Catalysed by methylmalonyl-CoA/ethylmalonyl-CoA epimerase: IMCC26134_02925.
Oxaloacetate + Acetyl-CoA <=> Citrate. Citrate + CoA <=> Acetyl-CoA + H2O + Oxaloacetate (R00351, EC 2.3.3.1). Catalysed by citrate synthase: gltA (IMCC26134_12960).
Isocitrate <=> Oxalosuccinate. Isocitrate + NADP+ <=> Oxalosuccinate + NADPH + H+ (R01899, EC 1.1.1.42). Catalysed by isocitrate dehydrogenase: IMCC26134_10960.
Oxalosuccinate <=> 2-Oxoglutarate. Oxalosuccinate <=> 2-Oxoglutarate + CO2 (R00268, EC 1.1.1.42). Catalysed by isocitrate dehydrogenase: IMCC26134_10960.
2-Oxoglutarate <=> L-Glutamate. L-Glutamate + NADP+ + H2O <=> 2-Oxoglutarate + Ammonia + NADPH + H+ (R00248, EC 1.4.1.13). Catalysed by glutamate synthase (NADPH) large chain: IMCC26134_00195; glutamate synthase (NADPH) small chain: IMCC26134_00200.
Glycine <=> L-Serine. 5,10-Methylenetetrahydrofolate + Glycine + H2O <=> Tetrahydrofolate + L-Serine (R00945, EC 2.1.2.1). Catalysed by glycine hydroxymethyltransferase: IMCC26134_07060.
2-Phospho-D-glycerate <=> Phosphoenolpyruvate. 2-Phospho-D-glycerate <=> Phosphoenolpyruvate + H2O (R00658, EC 4.2.1.11). Catalysed by enolase 1/2/3: eno (IMCC26134_07045).
Acetyl phosphate <=> Acetyl-CoA. Acetyl-CoA + Orthophosphate <=> CoA + Acetyl phosphate (R00230, EC 2.3.1.8). Catalysed by phosphate acetyltransferase: IMCC26134_06720.
Acetate <=> Acetyl-CoA. ATP + Acetate + CoA <=> AMP + Diphosphate + Acetyl-CoA (R00235, EC 6.2.1.1). Catalysed by acetyl-CoA synthetase: IMCC26134_05790.
10-Formyltetrahydrofolate <=> 5,10-Methenyltetrahydrofolate. 5,10-Methenyltetrahydrofolate + H2O <=> 10-Formyltetrahydrofolate + H+ (R01655, EC 3.5.4.9). Catalysed by methylenetetrahydrofolate dehydrogenase (NADP+) / methenyltetrahydrofolate cyclohydrolase: IMCC26134_09830.
5,10-Methenyltetrahydrofolate <=> 5,10-Methylenetetrahydrofolate. 5,10-Methylenetetrahydrofolate + NADP+ <=> 5,10-Methenyltetrahydrofolate + NADPH (R01220, EC 1.5.1.5). Catalysed by methylenetetrahydrofolate dehydrogenase (NADP+) / methenyltetrahydrofolate cyclohydrolase: IMCC26134_09830.
5,10-Methylenetetrahydrofolate <=> 5-Methyltetrahydrofolate. 5-Methyltetrahydrofolate + NAD+ <=> 5,10-Methylenetetrahydrofolate + NADH + H+ (R07168, EC 1.5.1.54). Catalysed by methylenetetrahydrofolate reductase (NADH): IMCC26134_03385.
(2R)-3-Sulfolactate <=> 3-Sulfopyruvate. (2R)-3-Sulfolactate + NAD+ <=> 3-Sulfopyruvate + NADH + H+ (R07136, EC 1.1.1.37). Catalysed by malate dehydrogenase: IMCC26134_13635.
L-Aspartate <=> 4-Phospho-L-aspartate. ATP + L-Aspartate <=> ADP + 4-Phospho-L-aspartate (R00480, EC 2.7.2.4). Catalysed by aspartate kinase: IMCC26134_03765.
4-Phospho-L-aspartate <=> L-Aspartate 4-semialdehyde. L-Aspartate 4-semialdehyde + Orthophosphate + NADP+ <=> 4-Phospho-L-aspartate + NADPH + H+ (R02291, EC 1.2.1.11). Catalysed by aspartate-semialdehyde dehydrogenase: IMCC26134_07225.
L-Ribulose 5-phosphate <=> D-Xylulose 5-phosphate (R05850, EC 5.1.3.4). Catalysed by L-ribulose-5-phosphate 4-epimerase: araD (IMCC26134_07555).
D-Fructose 6-phosphate <=> D-Fructose 1,6-bisphosphate. ATP + D-Fructose 6-phosphate <=> ADP + D-Fructose 1,6-bisphosphate (R00756, EC 2.7.1.11). Catalysed by ATP-dependent phosphofructokinase / diphosphate-dependent phosphofructokinase: IMCC26134_14495.
Acetaldehyde <=> Acetate. Acetaldehyde + NAD+ + H2O <=> Acetate + NADH + H+ (R00710, EC 1.2.1.3). Catalysed by aldehyde dehydrogenase (NAD+): IMCC26134_07935.
Glycolate <=> Glyoxylate. Glycolate + Oxygen <=> Glyoxylate + Hydrogen peroxide (R00475, EC 1.1.3.15). Catalysed by glycolate dehydrogenase FAD-linked subunit: IMCC26134_10015.
Glycolate <=> Glyoxylate. Glycolate + Acceptor <=> Glyoxylate + Reduced acceptor (R00476, EC 1.1.99.14). Catalysed by glycolate dehydrogenase FAD-linked subunit: IMCC26134_10015.
Pyruvate <=> Phosphoenolpyruvate. ATP + Pyruvate <=> ADP + Phosphoenolpyruvate (R00200, EC 2.7.1.40). Catalysed by pyruvate kinase: IMCC26134_13810.
Pyruvate <=> Acetyl-CoA. Pyruvate + CoA + NAD+ <=> Acetyl-CoA + CO2 + NADH + H+ (R00209, EC 1.2.1.104). Catalysed by pyruvate dehydrogenase E1 component subunit alpha: IMCC26134_02800; pyruvate dehydrogenase E1 component subunit beta: IMCC26134_02795; dihydrolipoyl dehydrogenase: IMCC26134_03360, IMCC26134_07630; pyruvate dehydrogenase E2 component (dihydrolipoyllysine-residue acetyltransferase): IMCC26134_02790.
Oxaloacetate <=> Phosphoenolpyruvate. GTP + Oxaloacetate <=> GDP + Phosphoenolpyruvate + CO2 (R00431, EC 4.1.1.32). Catalysed by phosphoenolpyruvate carboxykinase (GTP): IMCC26134_12730.
Oxaloacetate <=> Phosphoenolpyruvate. ITP + Oxaloacetate <=> IDP + Phosphoenolpyruvate + CO2 (R00726, EC 4.1.1.32). Catalysed by phosphoenolpyruvate carboxykinase (GTP): IMCC26134_12730.
L-Glutamate <=> L-Glutamine. 2 L-Glutamate + 2 Oxidized ferredoxin <=> L-Glutamine + 2-Oxoglutarate + 2 Reduced ferredoxin + 2 H+ (R00021, EC 1.4.7.1). Catalysed by glutamate synthase (ferredoxin): IMCC26134_00205.
L-Glutamate <=> L-Glutamine. 2 L-Glutamate + NADP+ <=> L-Glutamine + 2-Oxoglutarate + NADPH + H+ (R00114, EC 1.4.1.13). Catalysed by glutamate synthase (NADPH) large chain: IMCC26134_00195; glutamate synthase (NADPH) small chain: IMCC26134_00200.
2-Oxoglutarate <=> Succinyl-CoA. 2-Oxoglutarate + CoA + NAD+ <=> Succinyl-CoA + CO2 + NADH + H+ (R08549, EC 1.2.1.105). Catalysed by 2-oxoglutarate dehydrogenase E1 component: sucA (IMCC26134_03370); dihydrolipoyl dehydrogenase: IMCC26134_03360, IMCC26134_07630; 2-oxoglutarate dehydrogenase E2 component (dihydrolipoamide succinyltransferase): IMCC26134_03365.
L-Glutamate <=> L-Glutamyl-tRNA(Glu). tRNA(Glu) + L-Glutamate + ATP <=> L-Glutamyl-tRNA(Glu) + Diphosphate + AMP (R05578, EC 6.1.1.17). Catalysed by glutamyl-tRNA synthetase: IMCC26134_08515.
L-Glutamyl-tRNA(Glu) <=> (S)-4-Amino-5-oxopentanoate. L-Glutamyl-tRNA(Glu) + NADPH + H+ <=> (S)-4-Amino-5-oxopentanoate + tRNA(Glu) + NADP+ (R04109, EC 1.2.1.70). Catalysed by glutamyl-tRNA reductase: IMCC26134_04130.
(S)-4-Amino-5-oxopentanoate <=> 5-Aminolevulinate. 5-Aminolevulinate <=> (S)-4-Amino-5-oxopentanoate (R02272, EC 5.4.3.8). Catalysed by glutamate-1-semialdehyde 2,1-aminomutase: IMCC26134_04100, IMCC26134_07500.
5-Aminolevulinate <=> Porphobilinogen. 2 5-Aminolevulinate <=> Porphobilinogen + 2 H2O (R00036, EC 4.2.1.24). Catalysed by porphobilinogen synthase: IMCC26134_06120.
Porphobilinogen <=> Hydroxymethylbilane. 4 Porphobilinogen + H2O <=> Hydroxymethylbilane + 4 Ammonia (R00084, EC 2.5.1.61). Catalysed by hydroxymethylbilane synthase: IMCC26134_07205.
Hydroxymethylbilane <=> Uroporphyrinogen III. Hydroxymethylbilane <=> Uroporphyrinogen III + H2O (R03165, EC 4.2.1.75). Catalysed by uroporphyrinogen III methyltransferase / synthase: IMCC26134_07200.
Uroporphyrinogen III <=> Precorrin 2. 2 S-Adenosyl-L-methionine + Uroporphyrinogen III <=> 2 S-Adenosyl-L-homocysteine + Precorrin 2 (R03194, EC 2.1.1.107). Catalysed by uroporphyrinogen III methyltransferase / synthase: IMCC26134_07200.
3-Phospho-D-glycerate <=> 3-Phosphonooxypyruvate. 3-Phospho-D-glycerate + NAD+ <=> 3-Phosphonooxypyruvate + NADH + H+ (R01513, EC 1.1.1.95). Catalysed by D-3-phosphoglycerate dehydrogenase / 2-oxoglutarate reductase: IMCC26134_08985, IMCC26134_10020.
D-Fructose 6-phosphate <=> D-Fructose 1,6-bisphosphate. Diphosphate + D-Fructose 6-phosphate <=> Orthophosphate + D-Fructose 1,6-bisphosphate (R00764, EC 2.7.1.90). Catalysed by diphosphate-dependent phosphofructokinase: IMCC26134_11620; ATP-dependent phosphofructokinase / diphosphate-dependent phosphofructokinase: IMCC26134_14495.
D-Ribose 5-phosphate <=> 5-Phospho-alpha-D-ribose 1-diphosphate. ATP + D-Ribose 5-phosphate <=> AMP + 5-Phospho-alpha-D-ribose 1-diphosphate (R01049, EC 2.7.6.1). Catalysed by ribose-phosphate pyrophosphokinase: IMCC26134_06440.
Glutaconyl-1-CoA <=> Crotonoyl-CoA. Glutaconyl-1-CoA <=> Crotonoyl-CoA + CO2 (R03028, EC 1.3.8.6, 7.2.4.5). Catalysed by carboxybiotin decarboxylase: IMCC26134_02905; glutaconyl-CoA/methylmalonyl-CoA decarboxylase subunit gamma: IMCC26134_02915.
L-Serine <=> O-Acetyl-L-serine. L-Serine + Acetyl-CoA <=> O-Acetyl-L-serine + CoA (R00586, EC 2.3.1.30). Catalysed by serine O-acetyltransferase: IMCC26134_06105.
Hydrogen sulfide + O-Acetyl-L-serine <=> Acetate + L-Cysteine. O-Acetyl-L-serine + Hydrogen sulfide <=> L-Cysteine + Acetate (R00897, EC 2.5.1.47). Catalysed by cysteine synthase: IMCC26134_04280.
L-Serine <=> 5,10-Methylenetetrahydromethanopterin. L-Serine + 5,6,7,8-Tetrahydromethanopterin <=> 5,10-Methylenetetrahydromethanopterin + Glycine + H2O (R09099, EC 2.1.2.1). Catalysed by glycine hydroxymethyltransferase: IMCC26134_07060.
2-Phospho-D-glycerate <=> 3-Phospho-D-glycerate (R01518, EC 5.4.2.12). Catalysed by 2,3-bisphosphoglycerate-independent phosphoglycerate mutase: IMCC26134_05975.
alpha-D-Glucose 6-phosphate <=> beta-D-Fructose 6-phosphate (R02740, EC 5.3.1.9). Catalysed by glucose-6-phosphate isomerase: pgi.
2,3-Dihydroxytoluene <=> 2-Hydroxy-6-keto-2,4-heptadienoate. 2,3-Dihydroxytoluene + Oxygen <=> 2-Hydroxy-6-keto-2,4-heptadienoate (R04089, EC 1.13.11.2). Catalysed by catechol 2,3-dioxygenase: IMCC26134_14915.
D-Gluconic acid <=> 6-Phospho-D-gluconate. ATP + D-Gluconic acid <=> ADP + 6-Phospho-D-gluconate (R01737, EC 2.7.1.12). Catalysed by gluconokinase: IMCC26134_13535.
2-Dehydro-3-deoxy-D-gluconate <=> (4S)-4,6-Dihydroxy-2,5-dioxohexanoate. 2-Dehydro-3-deoxy-D-gluconate + NAD+ <=> (4S)-4,6-Dihydroxy-2,5-dioxohexanoate + NADH + H+ (R01542, EC 1.1.1.127). Catalysed by 2-dehydro-3-deoxy-D-gluconate 5-dehydrogenase: IMCC26134_12545.
L-Aspartate 4-semialdehyde <=> (2S,4S)-4-Hydroxy-2,3,4,5-tetrahydrodipicolinate. L-Aspartate 4-semialdehyde + Pyruvate <=> (2S,4S)-4-Hydroxy-2,3,4,5-tetrahydrodipicolinate + H2O (R10147, EC 4.3.3.7). Catalysed by 4-hydroxy-tetrahydrodipicolinate synthase: IMCC26134_03330.
Urea <=> HCO3- + Ammonia. Urea + 2 H2O <=> HCO3- + 2 Ammonia (R13420, EC 3.5.1.5). Catalysed by urease subunit alpha: ureC (IMCC26134_00890); urease subunit beta: IMCC26134_00885; urease subunit gamma: IMCC26134_00880.
Ammonia <=> L-Glutamine. ATP + L-Glutamate + Ammonia <=> ADP + Orthophosphate + L-Glutamine (R00253, EC 6.3.1.2). Catalysed by glutamine synthetase: IMCC26134_04965.
3'-Phosphoadenylyl sulfate <=> Adenylyl sulfate. 3'-Phosphoadenylyl sulfate + H2O <=> Adenylyl sulfate + Orthophosphate (R00508, EC 3.1.3.7). Catalysed by bifunctional oligoribonuclease and PAP phosphatase NrnA: IMCC26134_10325.
O-Succinyl-L-homoserine + Hydrogen sulfide <=> L-Homocysteine + Succinate (R01288, EC 2.5.1.48). Catalysed by cystathionine gamma-synthase: IMCC26134_00355.
D-Glucose 1-phosphate <=> UDP-glucose. UTP + D-Glucose 1-phosphate <=> Diphosphate + UDP-glucose (R00289, EC 2.7.7.9). Catalysed by UTP--glucose-1-phosphate uridylyltransferase: IMCC26134_06330.
UDP-glucose <=> UDP-glucuronate. UDP-glucose + H2O + 2 NAD+ <=> UDP-glucuronate + 2 NADH + 2 H+ (R00286, EC 1.1.1.22). Catalysed by UDPglucose 6-dehydrogenase: IMCC26134_02155.
O-Phospho-L-serine <=> L-Serine. O-Phospho-L-serine + H2O <=> L-Serine + Orthophosphate (R00582, EC 3.1.3.3). Catalysed by phosphoserine phosphatase: IMCC26134_05910.
D-Fructose <=> D-Fructose 1-phosphate. ATP + D-Fructose <=> ADP + D-Fructose 1-phosphate (R00866, EC 2.7.1.3). Catalysed by ketohexokinase: IMCC26134_03650, IMCC26134_05995.
D-Fructose 1-phosphate <=> Glycerone phosphate. D-Fructose 1-phosphate <=> Glycerone phosphate + D-Glyceraldehyde (R02568, EC 4.1.2.13). Catalysed by fructose-bisphosphate aldolase, class II: IMCC26134_08830.
alpha-D-Glucose <=> beta-D-Glucose (R01602, EC 5.1.3.3). Catalysed by aldose 1-epimerase: IMCC26134_02110, IMCC26134_05035.
beta-D-Glucose <=> beta-D-Glucose 6-phosphate. ATP + beta-D-Glucose <=> ADP + beta-D-Glucose 6-phosphate (R01600, EC 2.7.1.2). Catalysed by glucokinase: IMCC26134_05715.
alpha-D-Glucose <=> alpha-D-Glucose 6-phosphate. ATP + alpha-D-Glucose <=> ADP + alpha-D-Glucose 6-phosphate (R01786, EC 2.7.1.2). Catalysed by glucokinase: IMCC26134_05715.
D-Glucose 1-phosphate <=> alpha-D-Glucose 6-phosphate (R00959, EC 5.4.2.2). Catalysed by phosphoglucomutase: IMCC26134_03935.
Butanoyl-CoA <=> Crotonoyl-CoA. Butanoyl-CoA + NAD+ <=> Crotonoyl-CoA + NADH + H+ (R01171, EC 1.3.1.44). Catalysed by enoyl-[acyl-carrier protein] reductase / trans-2-enoyl-CoA reductase (NAD+): IMCC26134_03725.
Benzoyl phosphate <=> Benzoate. Benzoyl phosphate + H2O <=> Benzoate + Orthophosphate (R01421, EC 3.6.1.7). Catalysed by acylphosphatase: IMCC26134_10410.
D-Glucuronate <=> D-Fructuronate (R01482, EC 5.3.1.12). Catalysed by glucuronate isomerase: IMCC26134_11370.
Pyridoxamine <=> Pyridoxal. Pyridoxamine + H2O + Oxygen <=> Pyridoxal + Ammonia + Hydrogen peroxide (R01710, EC 1.4.3.5). Catalysed by pyridoxamine 5'-phosphate oxidase: IMCC26134_13955, IMCC26134_14440.
Pyridoxine <=> Pyridoxal. Pyridoxine + Oxygen <=> Pyridoxal + Hydrogen peroxide (R01711, EC 1.4.3.5). Catalysed by pyridoxamine 5'-phosphate oxidase: IMCC26134_13955, IMCC26134_14440.
L-Homoserine <=> O-Phospho-L-homoserine. ATP + L-Homoserine <=> ADP + O-Phospho-L-homoserine (R01771, EC 2.7.1.39). Catalysed by homoserine kinase: IMCC26134_01120.
O-Phospho-L-homoserine <=> L-Threonine. O-Phospho-L-homoserine + H2O <=> L-Threonine + Orthophosphate (R01466, EC 4.2.3.1). Catalysed by threonine synthase: IMCC26134_03795.
L-Homoserine <=> L-Aspartate 4-semialdehyde. L-Homoserine + NAD+ <=> L-Aspartate 4-semialdehyde + NADH + H+ (R01773, EC 1.1.1.3). Catalysed by homoserine dehydrogenase: IMCC26134_03760.
L-Homoserine <=> L-Aspartate 4-semialdehyde. L-Homoserine + NADP+ <=> L-Aspartate 4-semialdehyde + NADPH + H+ (R01775, EC 1.1.1.3). Catalysed by homoserine dehydrogenase: IMCC26134_03760.
L-Homoserine <=> O-Succinyl-L-homoserine. Succinyl-CoA + L-Homoserine <=> CoA + O-Succinyl-L-homoserine (R01777, EC 2.3.1.46). Catalysed by homoserine O-acetyltransferase/O-succinyltransferase: metX (IMCC26134_12745).
Pectin <=> Pectate. Pectin + n H2O <=> n Methanol + Pectate (R02362, EC 3.1.1.11). Catalysed by pectinesterase: IMCC26134_12450, IMCC26134_12470, IMCC26134_12520.
4-(4-Deoxy-alpha-D-gluc-4-enuronosyl)-D-galacturonate <=> 5-Dehydro-4-deoxy-D-glucuronate. 4-(4-Deoxy-alpha-D-gluc-4-enuronosyl)-D-galacturonate <=> 2 5-Dehydro-4-deoxy-D-glucuronate (R04382, EC 4.2.2.6). Catalysed by oligogalacturonide lyase: IMCC26134_04310, IMCC26134_04400.
L-Rhamnose <=> L-Rhamnulose (R02437, EC 5.3.1.14). Catalysed by L-rhamnose isomerase: IMCC26134_08600.
L-Rhamnulose <=> L-Rhamnulose 1-phosphate. ATP + L-Rhamnulose <=> ADP + L-Rhamnulose 1-phosphate (R03014, EC 2.7.1.5). Catalysed by rhamnulokinase: IMCC26134_08590.
N-Succinyl-LL-2,6-diaminoheptanedioate <=> LL-2,6-Diaminoheptanedioate. N-Succinyl-LL-2,6-diaminoheptanedioate + H2O <=> Succinate + LL-2,6-Diaminoheptanedioate (R02734, EC 3.5.1.18). Catalysed by succinyl-diaminopimelate desuccinylase: IMCC26134_13960.
LL-2,6-Diaminoheptanedioate <=> meso-2,6-Diaminoheptanedioate (R02735, EC 5.1.1.7). Catalysed by diaminopimelate epimerase: IMCC26134_03990.
meso-2,6-Diaminoheptanedioate <=> L-Lysine. meso-2,6-Diaminoheptanedioate <=> L-Lysine + CO2 (R00451, EC 4.1.1.20). Catalysed by diaminopimelate decarboxylase: IMCC26134_11220.
D-Allose 6-phosphate <=> D-Allulose 6-phosphate (R09030, EC 5.3.1.6). Catalysed by ribose 5-phosphate isomerase B: IMCC26134_03430.
2,3,4,5-Tetrahydrodipicolinate <=> (2S,4S)-4-Hydroxy-2,3,4,5-tetrahydrodipicolinate. 2,3,4,5-Tetrahydrodipicolinate + NAD+ + H2O <=> (2S,4S)-4-Hydroxy-2,3,4,5-tetrahydrodipicolinate + NADH + H+ (R04198, EC 1.17.1.8). Catalysed by 4-hydroxy-tetrahydrodipicolinate reductase: IMCC26134_03325.
2,3,4,5-Tetrahydrodipicolinate <=> (2S,4S)-4-Hydroxy-2,3,4,5-tetrahydrodipicolinate. 2,3,4,5-Tetrahydrodipicolinate + NADP+ + H2O <=> (2S,4S)-4-Hydroxy-2,3,4,5-tetrahydrodipicolinate + NADPH + H+ (R04199, EC 1.17.1.8). Catalysed by 4-hydroxy-tetrahydrodipicolinate reductase: IMCC26134_03325.
Protoanemonin <=> cis-Acetylacrylate. Protoanemonin + H2O <=> cis-Acetylacrylate (R05510, EC 3.1.1.45). Catalysed by carboxymethylenebutenolidase: IMCC26134_11365.
N-Succinyl-LL-2,6-diaminoheptanedioate <=> N-Succinyl-2-L-amino-6-oxoheptanedioate. N-Succinyl-LL-2,6-diaminoheptanedioate + 2-Oxoglutarate <=> N-Succinyl-2-L-amino-6-oxoheptanedioate + L-Glutamate (R04475, EC 2.6.1.17). Catalysed by acetylornithine/N-succinyldiaminopimelate aminotransferase: IMCC26134_15215.
cis-4-Carboxymethylenebut-2-en-4-olide <=> 2-Maleylacetate. cis-4-Carboxymethylenebut-2-en-4-olide + H2O <=> 2-Maleylacetate (R03893, EC 3.1.1.45). Catalysed by carboxymethylenebutenolidase: IMCC26134_11365.
3-Sulfocatechol <=> 2-Hydroxymuconate. 3-Sulfocatechol + Oxygen + H2O <=> 2-Hydroxymuconate + Sulfite (R07795, EC 1.13.11.2). Catalysed by catechol 2,3-dioxygenase: IMCC26134_14915.
Chloroacetaldehyde <=> Chloroacetic acid. Chloroacetaldehyde + NAD+ + H2O <=> Chloroacetic acid + NADH + H+ (R05286, EC 1.2.1.3). Catalysed by aldehyde dehydrogenase (NAD+): IMCC26134_07935.
trans-3-Chloroallyl aldehyde <=> trans-3-Chloroacrylic acid. trans-3-Chloroallyl aldehyde + H2O <=> trans-3-Chloroacrylic acid + 2 H+ (R05237, EC 1.2.1.3). Catalysed by aldehyde dehydrogenase (NAD+): IMCC26134_07935.
cis-3-Chloroallyl aldehyde <=> cis-3-Chloroacrylic acid. cis-3-Chloroallyl aldehyde + H2O <=> cis-3-Chloroacrylic acid + 2 H+ (R05238, EC 1.2.1.3). Catalysed by aldehyde dehydrogenase (NAD+): IMCC26134_07935.
3-Vinylcatechol <=> 2-Hydroxy-6-oxoocta-2,4,7-trienoate. 3-Vinylcatechol + Oxygen <=> 2-Hydroxy-6-oxoocta-2,4,7-trienoate (R05404, EC 1.13.11.2). Catalysed by catechol 2,3-dioxygenase: IMCC26134_14915.
4-Chlorocatechol <=> 5-Chloro-2-hydroxymuconic semialdehyde. 4-Chlorocatechol + Oxygen <=> 5-Chloro-2-hydroxymuconic semialdehyde (R05406, EC 1.13.11.2). Catalysed by catechol 2,3-dioxygenase: IMCC26134_14915.
cis-2-Chloro-4-carboxymethylenebut-2-en-1,4-olide <=> 2-Chloromaleylacetate. cis-2-Chloro-4-carboxymethylenebut-2-en-1,4-olide + H2O <=> 2-Chloromaleylacetate (R05511, EC 3.1.1.45). Catalysed by carboxymethylenebutenolidase: IMCC26134_11365.
trans-4-Carboxymethylenebut-2-en-4-olide <=> 2-Maleylacetate. trans-4-Carboxymethylenebut-2-en-4-olide + H2O <=> 2-Maleylacetate (R06838, EC 3.1.1.45). Catalysed by carboxymethylenebutenolidase: IMCC26134_11365.
1-Carboxybiuret <=> Urea-1,3-dicarboxylate. 1-Carboxybiuret + H2O <=> Urea-1,3-dicarboxylate + Ammonia (R12333, EC 3.5.1.131). Catalysed by 1-carboxybiuret hydrolase: IMCC26134_13690.
Urea-1-carboxylate <=> CO2. Urea-1-carboxylate + H2O <=> 2 CO2 + 2 Ammonia (R00005, EC 3.5.1.54). Catalysed by allophanate hydrolase: IMCC26134_01595.
D-Mannonate <=> 2-Dehydro-3-deoxy-D-gluconate. D-Mannonate <=> 2-Dehydro-3-deoxy-D-gluconate + H2O (R05606, EC 4.2.1.8). Catalysed by mannonate dehydratase: IMCC26134_08570.
2,5-Dichloro-carboxymethylenebut-2-en-4-olide <=> 2,5-Dichloro-4-oxohex-2-enedioate. 2,5-Dichloro-carboxymethylenebut-2-en-4-olide + H2O <=> 2,5-Dichloro-4-oxohex-2-enedioate (R06835, EC 3.1.1.45). Catalysed by carboxymethylenebutenolidase: IMCC26134_11365.
Trinitrotoluene <=> 4-Hydroxylamino-2,6-dinitrotoluene. Trinitrotoluene + 2 NADPH + 2 H+ <=> 4-Hydroxylamino-2,6-dinitrotoluene + 2 NADP+ + H2O (R08014, EC 1.-.-.-). Catalysed by N-ethylmaleimide reductase: IMCC26134_13660.
Trinitrotoluene <=> 4-Hydroxylamino-2,6-dinitrotoluene. Trinitrotoluene + 2 NADH + 2 H+ <=> 4-Hydroxylamino-2,6-dinitrotoluene + 2 NAD+ + H2O (R08017, EC 1.-.-.-). Catalysed by N-ethylmaleimide reductase: IMCC26134_13660.
Trinitrotoluene <=> 2-Hydroxylamino-4,6-dinitrotoluene. Trinitrotoluene + 2 NADH + 2 H+ <=> 2-Hydroxylamino-4,6-dinitrotoluene + 2 NAD+ + H2O (R08042, EC 1.-.-.-). Catalysed by N-ethylmaleimide reductase: IMCC26134_13660.
5-Fluoromuconolactone <=> 2-Maleylacetate. 5-Fluoromuconolactone + H2O <=> 2-Maleylacetate + Hydrofluoric acid (R08120, EC 3.1.1.45). Catalysed by carboxymethylenebutenolidase: IMCC26134_11365.
4-Fluoromuconolactone <=> 2-Maleylacetate. 4-Fluoromuconolactone + H2O <=> 2-Maleylacetate + Hydrofluoric acid (R08121, EC 3.1.1.45). Catalysed by carboxymethylenebutenolidase: IMCC26134_11365.
L-Fucono-1,5-lactone <=> L-Fuconate. L-Fucono-1,5-lactone + H2O <=> L-Fuconate (R10689, EC 3.1.1.120). Catalysed by L-fucono-1,5-lactonase: IMCC26134_07695.
2,3,5-Trichlorodienelactone <=> 2,3,5-Trichloromaleylacetate. 2,3,5-Trichlorodienelactone + H2O <=> 2,3,5-Trichloromaleylacetate (R09136, EC 3.1.1.45). Catalysed by carboxymethylenebutenolidase: IMCC26134_11365.
3-Chloro-2-methyldienelactone <=> 3-Chloro-2-methylmaleylacetate. 3-Chloro-2-methyldienelactone + H2O <=> 3-Chloro-2-methylmaleylacetate (R09220, EC 3.1.1.45). Catalysed by carboxymethylenebutenolidase: IMCC26134_11365.
2-Chloro-5-methyl-cis-dienelactone <=> 2-Chloro-5-methylmaleylacetate. 2-Chloro-5-methyl-cis-dienelactone + H2O <=> 2-Chloro-5-methylmaleylacetate (R09222, EC 3.1.1.45). Catalysed by carboxymethylenebutenolidase: IMCC26134_11365.
Guanidine <=> Carboxyguanidine. ATP + Guanidine + HCO3- <=> ADP + Orthophosphate + Carboxyguanidine (R13626, EC 6.3.4.26). Catalysed by urea/guanidine carboxylase: IMCC26134_01600.
Carboxyguanidine <=> Urea-1-carboxylate. Carboxyguanidine + H2O <=> Urea-1-carboxylate + Ammonia (R13628, EC 3.5.1.140). Catalysed by carboxyguanidine deiminase: IMCC26134_01610; carboxyguanidine deiminase: IMCC26134_01605.

Other genes on the map
IMCC26134_12550: 5-keto-4-deoxyuronate isomerase [K01815; EC 5.3.1.17]

Modules complete in this genome
Pentose phosphate pathway (Pentose phosphate cycle) (M00004)
Pentose phosphate pathway, oxidative phase, glucose-6P => ribulose-5P (M00006)
Pentose phosphate pathway, non-oxidative phase, fructose-6P => ribose-5P (M00007)
Assimilatory sulfate reduction, sulfate => H2S (M00176)
CAM (Crassulacean acid metabolism), dark (M00168)
CAM (Crassulacean acid metabolism), light (M00169)

Related pathways
Glycolysis / Gluconeogenesis; Citrate cycle (TCA cycle); Pentose phosphate pathway; Fructose and mannose metabolism; Ascorbate and aldarate metabolism; Purine metabolism; Glycine, serine and threonine metabolism; Lysine biosynthesis; Lysine degradation; Tyrosine metabolism; Phenylalanine metabolism; Chlorocyclohexane and chlorobenzene degradation; Benzoate degradation; Fluorobenzoate degradation; Inositol phosphate metabolism; Pyruvate metabolism; Xylene degradation; Toluene degradation; Chloroalkane and chloroalkene degradation; Glyoxylate and dicarboxylate metabolism; Nitrotoluene degradation; Methane metabolism; Carbon fixation by Calvin cycle; Other carbon fixation pathways; Vitamin B6 metabolism; Nicotinate and nicotinamide metabolism; Atrazine degradation; Nitrogen metabolism; Sulfur metabolism
